Nucleotide Salvage Pathway in an organism or community that the file does not name
Subsystem of microbacterium_CSC_031_model annotated_curated (pnnl-predictive-phenomics/concerto), a genome-scale metabolic model of an organism or community that the file does not name. It holds 89 reactions.
The model file names no subsystems; reactions are grouped by the subsystem or pathway that their identifiers have in BiGG, VMH, KEGG or MetaCyc, so a group may be only a fragment of its pathway.

- AMP + ATP ⇌ 2 ADP in the C_c. Adenylate kinase (EC 2.7.4.3), no gene assigned.
- AMP + GTP ⇌ ADP + GDP in the C_c. Adentylate kinase (GTP) (EC 2.7.4.10, 2.7.4.4), no gene assigned.
- ATP → CAMP + Diphosphate in the C_c. Adenylate cyclase (EC 4.6.1.1), no gene assigned.
- CAMP [C_c] + H2O [cytosol] → AMP [C_c] + H+ [cytosol]. 3',5'-cyclic-nucleotide phosphodiesterase (EC 3.1.4.17, 3.1.4.53), no gene assigned.
- 2 ATP [C_c] + H+ [cytosol] → P1,P4-Bis(5'-adenosyl) tetraphosphate [C_c] + Diphosphate [C_c]. Ap4A synthetase (EC 2.7.7), no gene assigned.
- P1,P4-Bis(5'-adenosyl) tetraphosphate [C_c] + H2O [cytosol] → 2 ADP [C_c] + 2 H+ [cytosol]. Ap4A hydrolase (EC 3.6.1.41), no gene assigned.
- ATP [C_c] + H2O [cytosol] + H+ [cytosol] → ITP [C_c] + Ammonium [C_c]. ATP amine hydrolysis (spontaneous) (EC 3.5.4.17, 3.5.4.18), no gene assigned.
- H2O [cytosol] + ITP [C_c] → H+ [cytosol] + IDP [C_c] + Phosphate [C_c]. Nucleoside-triphosphatase (ITP) (EC 3.6.1, 3.6.1.5), no gene assigned.
- H2O [cytosol] + ITP [C_c] → H+ [cytosol] + IMP [C_c] + Diphosphate [C_c]. Nucleoside triphosphate pyrophosphorylase (itp) (EC 3.6.1.-, 3.6.1.8, 3.6.1.9), no gene assigned.
- H2O [cytosol] + IMP [C_c] → Inosine [C_c] + Phosphate [C_c]. 5'-nucleotidase (IMP) (EC 3.1.3.5, 3.1.3.99), no gene assigned.
- Inosine + Phosphate ⇌ Hypoxanthine + Alpha-D-Ribose 1-phosphate in the C_c. Purine-nucleoside phosphorylase (Inosine) (EC 2.4.2.1, 2.4.2.15), no gene assigned.
- Hypoxanthine + 5-Phospho-alpha-D-ribose 1-diphosphate → IMP + Diphosphate in the C_c. Hypoxanthine phosphoribosyltransferase (Hypoxanthine) (EC 2.4.2.8), no gene assigned.
- Deoxyinosine + Phosphate ⇌ 2-Deoxy-D-ribose 1-phosphate + Hypoxanthine in the C_c. Purine-nucleoside phosphorylase (Deoxyinosine) (EC 2.4.2.1, 2.4.2.4), no gene assigned.
- Deoxyuridine + Phosphate ⇌ 2-Deoxy-D-ribose 1-phosphate + Uracil in the C_c. Deoxyuridine phosphorylase (EC 2.4.2.1, 2.4.2.2, 2.4.2.3), no gene assigned.
- Deoxyadenosine + Phosphate ⇌ 2-Deoxy-D-ribose 1-phosphate + Adenine in the C_c. Purine-nucleoside phosphorylase (Deoxyadenosine) (EC 2.4.2.1), no gene assigned.
- Deoxyguanosine + Phosphate ⇌ 2-Deoxy-D-ribose 1-phosphate + Guanine in the C_c. Purine-nucleoside phosphorylase (Deoxyguanosine) (EC 2.4.2.1, 2.4.2.4), no gene assigned.
- Phosphate + Thymidine ⇌ 2-Deoxy-D-ribose 1-phosphate + Thymine in the C_c. Thymidine phosphorylase (EC 2.4.2.2, 2.4.2.4), no gene assigned.
- Guanine + 5-Phospho-alpha-D-ribose 1-diphosphate → GMP + Diphosphate in the C_c. Guanine phosphoribosyltransferase (EC 2.4.2.22, 2.4.2.7, 2.4.2.8), no gene assigned.
- ATP + GMP ⇌ ADP + GDP in the C_c. Guanylate kinase (GMP:ATP) (EC 2.7.4.8), no gene assigned.
- GMP [C_c] + H2O [cytosol] → Guanosine [C_c] + Phosphate [C_c]. 5'-nucleotidase (GMP) (EC 3.1.3.5), no gene assigned.
- Guanosine + Phosphate ⇌ Guanine + Alpha-D-Ribose 1-phosphate in the C_c. Purine-nucleoside phosphorylase (Guanosine) (EC 2.4.2.1, 2.4.2.15), no gene assigned.
- Adenosine + Phosphate ⇌ Adenine + Alpha-D-Ribose 1-phosphate in the C_c. Purine-nucleoside phosphorylase (Adenosine) (EC 2.4.2.1), no gene assigned.
- Adenine + 5-Phospho-alpha-D-ribose 1-diphosphate → AMP + Diphosphate in the C_c. Adenine phosphoribosyltransferase (EC 2.4.2.7, 2.4.2.8), no gene assigned.
- Phosphate + Xanthosine ⇌ Alpha-D-Ribose 1-phosphate + Xanthine in the C_c. Purine-nucleoside phosphorylase (Xanthosine) (EC 2.4.2.-, 2.4.2.1), no gene assigned.
- H2O [cytosol] + NAD+ [C_c] + Xanthine [C_c] → H+ [cytosol] + NADH [C_c] + Urate [C_c]. Xanthine dehydrogenase (EC 1.17.1.4), no gene assigned.
- 5-Phospho-alpha-D-ribose 1-diphosphate + Xanthine → Diphosphate + Xanthosine 5'-phosphate in the C_c. Xanthine phosphoribosyltransferase (EC 2.4.2.22, 2.4.2.8), no gene assigned.
- H2O [cytosol] + Xanthosine 5'-phosphate [C_c] → Phosphate [C_c] + Xanthosine [C_c]. 5'-nucleotidase (XMP) (EC 3.1.3.5), no gene assigned.
- 5-Phospho-alpha-D-ribose 1-diphosphate + Uracil → Diphosphate + UMP in the C_c. Uracil phosphoribosyltransferase (EC 2.4.2.9), no gene assigned.
- H2O [cytosol] + UMP [C_c] → Phosphate [C_c] + Uridine [C_c]. 5'-nucleotidase (UMP) (EC 3.1.3.5), no gene assigned.
- ATP + UMP ⇌ ADP + UDP in the C_c. UMP kinase (EC 2.7.4.14, 2.7.4.22, 2.7.4.4), no gene assigned.
- Cytosine [C_c] + H2O [cytosol] + H+ [cytosol] → Ammonium [C_c] + Uracil [C_c]. Cytosine deaminase (EC 3.5.4.1), no gene assigned.
- ATP + CMP ⇌ ADP + CDP in the C_c. Cytidylate kinase (CMP) (EC 2.7.4.14, 2.7.4.25), no gene assigned.
- ATP + CDP ⇌ ADP + CTP in the C_c. Nucleoside-diphosphate kinase (ATP:CDP) (EC 2.7.4.6), no gene assigned.
- CTP [C_c] + H2O [cytosol] → CDP [C_c] + H+ [cytosol] + Phosphate [C_c]. Nucleoside-triphosphatase (CTP) (EC 3.6.1.15, 3.6.1.5), no gene assigned.
- CDP [C_c] + Reduced thioredoxin [C_c] → DCDP [C_c] + H2O [cytosol] + Oxidized thioredoxin [C_c]. Ribonucleoside-diphosphate reductase (CDP) (EC 1.17.4.1), no gene assigned.
- ATP + DCMP ⇌ ADP + DCDP in the C_c. Cytidylate kinase (dCMP) (EC 2.7.4.13, 2.7.4.14, 2.7.4.25), no gene assigned.
- ATP + DCDP ⇌ ADP + DCTP in the C_c. Nucleoside-diphosphate kinase (ATP:dCDP) (EC 2.7.4.6), no gene assigned.
- DCTP [C_c] + H2O [cytosol] + H+ [cytosol] → DUTP [C_c] + Ammonium [C_c]. DCTP deaminase (EC 3.5.4.13), no gene assigned.
- DUTP [C_c] + H2O [cytosol] → DUMP [C_c] + H+ [cytosol] + Diphosphate [C_c]. DUTP diphosphatase (EC 3.6.1.-, 3.6.1.23, 3.6.1.9), no gene assigned.
- DUMP + 5,10-Methylenetetrahydrofolate → 7,8-Dihydrofolate + DTMP in the C_c. Thymidylate synthase (EC 2.1.1.45), no gene assigned.
- ATP + DTMP ⇌ ADP + DTDP in the C_c. DTMP kinase (EC 2.7.4.12, 2.7.4.13, 2.7.4.9), no gene assigned.
- ATP + DTDP ⇌ ADP + DTTP in the C_c. Nucleoside-diphosphate kinase (ATP:dTDP) (EC 2.7.4.6), no gene assigned.
- DTTP [C_c] + H2O [cytosol] → DTMP [C_c] + H+ [cytosol] + Diphosphate [C_c]. Nucleoside triphosphate pyrophosphorylase (dttp) (EC 3.6.1.19, 3.6.1.9), no gene assigned.
- DTMP [C_c] + H2O [cytosol] → Phosphate [C_c] + Thymidine [C_c]. 5'-nucleotidase (dTMP) (EC 3.1.3.35, 3.1.3.5, 3.1.3.89), no gene assigned.
- ATP [C_c] + Thymidine [C_c] → ADP [C_c] + DTMP [C_c] + H+ [cytosol]. Thymidine kinase (ATP:thymidine) (EC 2.7.1.145, 2.7.1.21), no gene assigned.
- ATP + DUDP ⇌ ADP + DUTP in the C_c. Nucleoside-diphosphate kinase (ATP:dUDP) (EC 2.7.4.6), no gene assigned.
- DCTP [C_c] + H2O [cytosol] → DCMP [C_c] + H+ [cytosol] + Diphosphate [C_c]. Nucleoside triphosphate pyrophosphorylase (dctp) (EC 3.6.1.12, 3.6.1.65, 3.6.1.9), no gene assigned.
- DCMP [C_c] + H2O [cytosol] → Deoxycytidine [C_c] + Phosphate [C_c]. 5'-nucleotidase (dCMP) (EC 3.1.3.5, 3.1.3.89), no gene assigned.
- Deoxycytidine [C_c] + H2O [cytosol] + H+ [cytosol] → Deoxyuridine [C_c] + Ammonium [C_c]. Deoxycytidine deaminase (EC 3.5.4.5), no gene assigned.
- ATP [C_c] + Deoxyuridine [C_c] → ADP [C_c] + DUMP [C_c] + H+ [cytosol]. Deoxyuridine kinase (ATP:Deoxyuridine) (EC 2.7.1.145, 2.7.1.21), no gene assigned.
- CDP [C_c] + Glutaredoxin (reduced) [C_c] → DCDP [C_c] + Glutaredoxin (oxidized) [C_c] + H2O [cytosol]. Ribonucleoside-diphosphate reductase (CDP) (glutaredoxin), no gene assigned.
- CTP [C_c] + H2O [cytosol] → CMP [C_c] + H+ [cytosol] + Diphosphate [C_c]. Nucleoside triphosphate pyrophosphorylase (ctp) (EC 3.6.1.65, 3.6.1.8, 3.6.1.9), no gene assigned.
- GTP [C_c] + 2 H2O [cytosol] → GMP [C_c] + 2 H+ [cytosol] + 2 Phosphate [C_c]. GTP diphosphohydrolase (EC 3.6.1.5), no gene assigned.
- GTP [C_c] + H2O [cytosol] + H+ [cytosol] → Ammonium [C_c] + XTP [C_c]. GTP amine hydrolysis (spontaneous), no gene assigned.
- H2O [cytosol] + XTP [C_c] → H+ [cytosol] + Diphosphate [C_c] + Xanthosine 5'-phosphate [C_c]. Nucleoside triphosphate pyrophosphorylase (xtp) (EC 3.6.1.-, 3.6.1.66), no gene assigned.
- GTP → 3',5'-Cyclic GMP + Diphosphate in the C_c. Guanylate cyclase (EC 4.6.1.1, 4.6.1.2), no gene assigned.
- 3',5'-Cyclic GMP [C_c] + H2O [cytosol] → GMP [C_c] + H+ [cytosol]. 3',5'-cyclic-nucleotide phosphodiesterase (EC 3.1.4.17, 3.1.4.35), no gene assigned.
- ATP + GDP ⇌ ADP + GTP in the C_c. Nucleoside-diphosphate kinase (ATP:GDP) (EC 2.7.4.6), no gene assigned.
- ATP + UDP ⇌ ADP + UTP in the C_c. Nucleoside-diphosphate kinase (ATP:UDP) (EC 2.7.4.6), no gene assigned.
- H2O [cytosol] + UTP [C_c] → H+ [cytosol] + Diphosphate [C_c] + UMP [C_c]. Nucleoside triphosphate pyrophosphorylase (utp) (EC 3.6.1.8, 3.6.1.9), no gene assigned.
- ATP [C_c] + H+ [cytosol] + Nicotinate D-ribonucleotide [C_c] ⇌ Deamino-NAD+ [C_c] + Diphosphate [C_c]. Nicotinate-nucleotide adenylyltransferase (EC 2.7.7.1, 2.7.7.18), no gene assigned.
- H2O [periplasm] + UMP [C_p] → Phosphate [C_p] + Uridine [C_p]. 5'-nucleotidase (UMP) (EC 3.1.3.5), no gene assigned.
- CMP [C_c] + H2O [cytosol] → Cytidine [C_c] + Phosphate [C_c]. 5'-nucleotidase (CMP) (EC 3.1.3.5, 3.1.3.91), no gene assigned.
- Cytidine [C_c] + H2O [cytosol] + H+ [cytosol] → Ammonium [C_c] + Uridine [C_c]. Cytidine deaminase (EC 3.5.4.5), no gene assigned.
- AMP [C_c] + H2O [cytosol] → Adenosine [C_c] + Phosphate [C_c]. 5'-nucleotidase (AMP) (EC 3.1.3.5), no gene assigned.
- Adenosine [C_c] + H2O [cytosol] + H+ [cytosol] → Inosine [C_c] + Ammonium [C_c]. Adenosine deaminase (EC 3.5.4.4), no gene assigned.
- Adenosine [C_c] + ATP [C_c] → ADP [C_c] + AMP [C_c] + H+ [cytosol]. Adenosine kinase (EC 2.7.1.20, 2.7.1.74), no gene assigned.
- GTP [C_c] + H2O [cytosol] → GDP [C_c] + H+ [cytosol] + Phosphate [C_c]. Nucleoside-triphosphatase (GTP) (EC 3.6.1.15, 3.6.1.5, 3.6.5.1), no gene assigned.
- GTP [C_c] + H2O [cytosol] → GMP [C_c] + H+ [cytosol] + Diphosphate [C_c]. Nucleoside triphosphate pyrophosphorylase (gtp) (EC 3.6.1.-, 3.6.1.8, 3.6.1.9), no gene assigned.
- ATP [C_c] + H2O [cytosol] → AMP [C_c] + H+ [cytosol] + Diphosphate [C_c]. Nucleoside triphosphate pyrophosphorylase (atp) (EC 3.6.1.8, 3.6.1.9), no gene assigned.
- GTP [C_c] + H2O [cytosol] → Guanosine [C_c] + Inorganic triphosphate [C_c]. Nucleoside triphosphate tripolyhydrolase, no gene assigned.
- ADP [C_c] + Reduced thioredoxin [C_c] → DADP [C_c] + H2O [cytosol] + Oxidized thioredoxin [C_c]. Ribonucleoside-diphosphate reductase (ADP) (EC 1.17.4.1), no gene assigned.
- ATP + DAMP ⇌ ADP + DADP in the C_c. Deoxyadenylate kinase (EC 2.7.4.11, 2.7.4.13, 2.7.4.3), no gene assigned.
- ATP + DADP ⇌ ADP + DATP in the C_c. Nucleoside-diphosphate kinase (ATP:dADP) (EC 2.7.4.6), no gene assigned.
- DATP [C_c] + H2O [cytosol] + H+ [cytosol] → DITP(4-) [C_c] + Ammonium [C_c]. DATP amine hydrolysis (spontaneous), no gene assigned.
- DITP(4-) [C_c] + H2O [cytosol] → DIMP C10H12N4O7P [C_c] + H+ [cytosol] + Diphosphate [C_c]. Nucleoside triphosphate pyrophosphorylase (ditp) (EC 3.6.1.-, 3.6.1.66), no gene assigned.
- DIMP C10H12N4O7P [C_c] + H2O [cytosol] → Deoxyinosine [C_c] + Phosphate [C_c]. 5'-nucleotidase (dIMP), no gene assigned.
- DATP [C_c] + H2O [cytosol] → DAMP [C_c] + H+ [cytosol] + Diphosphate [C_c]. Nucleoside triphosphate pyrophosphorylase (datp) (EC 3.6.1.19, 3.6.1.9), no gene assigned.
- DAMP [C_c] + H2O [cytosol] → Deoxyadenosine [C_c] + Phosphate [C_c]. 5'-nucleotidase (dAMP) (EC 3.1.3.5, 3.1.3.89), no gene assigned.
- ADP [C_c] + Glutaredoxin (reduced) [C_c] → DADP [C_c] + Glutaredoxin (oxidized) [C_c] + H2O [cytosol]. Ribonucleoside-diphosphate reductase (ADP) (glutaredoxin), no gene assigned.
- GDP [C_c] + Reduced thioredoxin [C_c] → DGDP [C_c] + H2O [cytosol] + Oxidized thioredoxin [C_c]. Ribonucleoside-diphosphate reductase (GDP) (EC 1.17.4.1), no gene assigned.
- ATP + DGMP ⇌ ADP + DGDP in the C_c. Deoxyguanylate kinase (dGMP:ATP) (EC 2.7.4.12, 2.7.4.13, 2.7.4.8), no gene assigned.
- ATP + DGDP ⇌ ADP + DGTP in the C_c. Nucleoside-diphosphate kinase (ATP:dGDP) (EC 2.7.4.6), no gene assigned.
- DGTP [C_c] + H2O [cytosol] → DGMP [C_c] + H+ [cytosol] + Diphosphate [C_c]. Nucleoside triphosphate pyrophosphorylase (dgtp) (EC 3.6.1.-, 3.6.1.19, 3.6.1.9), no gene assigned.
- DGMP [C_c] + H2O [cytosol] → Deoxyguanosine [C_c] + Phosphate [C_c]. 5'-nucleotidase (dGMP) (EC 3.1.3.5, 3.1.3.89), no gene assigned.
- DGTP [C_c] + H2O [cytosol] → Deoxyguanosine [C_c] + Inorganic triphosphate [C_c]. Nucleoside triphosphate tripolyhydrolase (EC 3.1.5.1), no gene assigned.
- GDP [C_c] + Glutaredoxin (reduced) [C_c] → DGDP [C_c] + Glutaredoxin (oxidized) [C_c] + H2O [cytosol]. Ribonucleoside-diphosphate reductase (GDP) (glutaredoxin), no gene assigned.
- Reduced thioredoxin [C_c] + UDP [C_c] → DUDP [C_c] + H2O [cytosol] + Oxidized thioredoxin [C_c]. Ribonucleoside-diphosphate reductase (UDP) (EC 1.17.4.1), no gene assigned.
- Glutaredoxin (reduced) [C_c] + UDP [C_c] → DUDP [C_c] + Glutaredoxin (oxidized) [C_c] + H2O [cytosol]. Ribonucleoside-diphosphate reductase (UDP) (glutaredoxin), no gene assigned.